Organism: Homo sapiens
Category: Metabolic

Summary:
A triglyceride (TG, triacylglycerol, TAG, or triacylglyceride) is an ester derived from glycerol and three fatty acids. Triglycerides are the main constituents of body fat in humans and other animals, as well as vegetable fat. They are also present in the blood to enable the bidirectional transference of adipose fat and blood glucose from the liver, and are a major component of human skin oils. (Wikipedia) De novo biosynthesis of triglycerides is also known as the phosphatidic acid pathway, and it is mainly associated with the liver and adipose tissue. All membrane-localized enzymes are coloured dark green in the image. First, dihydroxyacetone phosphate (or glycerone phosphate) from glycolysis is used by the cytosolic enzyme glycerol-3-phosphate dehydrogenase [NAD(+)] to synthesize sn-glycerol 3-phosphate. Second, the mitochondrial outer membrane enzyme glycerol-3-phosphate acyltransferase esterifies an acyl-group to the sn-1 position of sn-glycerol 3-phosphate to form 1-acyl-sn-glycerol 3-phosphate (lysophosphatidic acid or LPA). The next three steps are localized to the endoplasmic reticulum membrane. The enzyme 1-acyl-sn-glycerol-3-phosphate acyltransferase converts LPA into phosphatidic acid (1,2-diacyl-sn-glycerol 3-phosphate) by esterifying an acyl-group to the sn-2 position of the glycerol backbone. Next, magnesium-dependent phosphatidate phosphatase catalyzes the conversion of phosphatidic acid into diacylglycerol. Last, the enzyme diacylglycerol O-acyltransferase synthesizes triacylglycerol from diacylglycerol and a fatty acyl-CoA.

Steps:
1. NADH + Dihydroxyacetone phosphate + Hydrogen Ion => NAD + Glycerol 3-phosphate; catalysed by Glycerol-3-phosphate dehydrogenase [NAD(+)], cytoplasmic (GPD1)
2. Eicosatetraenoyl-CoA + Glycerol 3-phosphate => Coenzyme A + LPA(20:4(8Z,11Z,14Z,17Z)/0:0); catalysed by Glycerol-3-phosphate acyltransferase 1, mitochondrial (GPAM)
3. Palmityl-CoA + LPA(20:4(8Z,11Z,14Z,17Z)/0:0) => Coenzyme A + PA(20:4(8Z,11Z,14Z,17Z)/16:0); catalysed by 1-acyl-sn-glycerol-3-phosphate acyltransferase alpha (AGPAT1)
4. PA(20:4(8Z,11Z,14Z,17Z)/16:0) + Water => DG(20:4(8Z,11Z,14Z,17Z)/16:0/0:0) + Phosphate; catalysed by Phosphatidate phosphatase LPIN1 (LPIN1)
5. DG(20:4(8Z,11Z,14Z,17Z)/16:0/0:0) + Eicosatetraenoyl-CoA => Coenzyme A + TG(20:4(8Z,11Z,14Z,17Z)/16:0/20:4(8Z,11Z,14Z,17Z)); catalysed by Diacylglycerol O-acyltransferase 1 (DGAT1)

Linked pathways:
Glycolysis via Dihydroxyacetone phosphate

Proteins:
Glycerol-3-phosphate acyltransferase 1, mitochondrial (GPAM, Q9HCL2); Glycerol-3-phosphate dehydrogenase [NAD(+)], cytoplasmic (GPD1, P21695); 1-acyl-sn-glycerol-3-phosphate acyltransferase alpha (AGPAT1, Q99943); Diacylglycerol O-acyltransferase 1 (DGAT1, O75907); Phosphatidate phosphatase LPIN1 (LPIN1, Q14693)

Metabolites:
Coenzyme A; DG(20:4(8Z,11Z,14Z,17Z)/16:0/0:0); Dihydroxyacetone phosphate; Eicosatetraenoyl-CoA; Glycerol 3-phosphate; Hydrogen Ion; LPA(20:4(8Z,11Z,14Z,17Z)/0:0); NAD; NADH; PA(20:4(8Z,11Z,14Z,17Z)/16:0); Palmityl-CoA; Phosphate; TG(20:4(8Z,11Z,14Z,17Z)/16:0/20:4(8Z,11Z,14Z,17Z)); Water

References:
PMID 18238778, PMID 21873652, PMID 16214399, PMID 8944226, PMID 24549054, PMID 7772607, PMID 14702039, PMID 17974005

Pathway: De Novo Triacylglycerol Biosynthesis TG(20:4(8Z,11Z,14Z,17Z)/16:0/20:4(8Z,11Z,14Z,17Z)) (SMP0025911, PW026786)